Escherichia coli K12 SEED model (ModelSEED/ProjectNotebooks): Transport (part 2 of 4)
Organism: Escherichia coli K-12
693 reactions and 389 genes.
The model file names no subsystems; reactions are grouped by the subsystem or pathway that their identifiers have in BiGG, VMH, KEGG or MetaCyc, so a group may be only a fragment of its pathway.

173. L-carnitine outward transport (H+ antiport) (rxn08262)
   H+ [perisplam] + Carnitine [perisplam] <-> H+ [cytosol] + Carnitine [cytosol]
   Genes: peg.4023

174. L-carnitine/D-carnitine antiporter (periplasm) (rxn08264)
   Carnitine [perisplam] + D-Carnitine [cytosol] -> Carnitine [cytosol] + D-Carnitine [perisplam]
   Genes: peg.41

175. D-carnitine transport via ABC system (periplasm) (rxn08259)
   H2O [cytosol] + ATP [cytosol] + D-Carnitine [perisplam] -> ADP [cytosol] + Phosphate [cytosol] + H+ [cytosol] + D-Carnitine [cytosol]
   Genes: peg.2638 and peg.2639 and peg.2640

176. D-carnitine outward transport (H+ antiport) (rxn08261)
   H+ [perisplam] + D-Carnitine [perisplam] <-> H+ [cytosol] + D-Carnitine [cytosol]
   Genes: peg.4023

177. cytosine transport via diffusion (extracellular to periplasm) (rxn08267)
   Cytosine [extracellular] <-> Cytosine [perisplam]
   Genes: (peg.236) or (peg.914) or (peg.1367) or (peg.2190)

178. cytosine transport in via proton symport (periplasm) (rxn08266)
   H+ [perisplam] + Cytosine [perisplam] -> H+ [cytosol] + Cytosine [cytosol]
   Genes: peg.333

179. crotonobetaine transport via ABC system (periplasm) (rxn08268)
   H2O [cytosol] + ATP [cytosol] + crotonobetaine [perisplam] -> ADP [cytosol] + Phosphate [cytosol] + H+ [cytosol] + crotonobetaine [cytosol]
   Genes: peg.2638 and peg.2639 and peg.2640

180. cronobetaine outward transport (H+ antiport) (rxn08270)
   H+ [perisplam] + crotonobetaine [perisplam] <-> H+ [cytosol] + crotonobetaine [cytosol]
   Genes: peg.4023

181. Cyanide transport via diffusion (extracellular to periplasm) (rxn08276)
   HCN [extracellular] <-> HCN [perisplam]
   Genes: (peg.236) or (peg.914) or (peg.1367) or (peg.2190)

182. Cyanate transport via diffusion (extracellular to periplasm) (rxn08279)
   Cyanate [extracellular] <-> Cyanate [perisplam]
   Genes: (peg.236) or (peg.914) or (peg.1367) or (peg.2190)

183. Cyanate transport via proton symport (periplasm) (rxn08278)
   H+ [perisplam] + Cyanate [perisplam] -> H+ [cytosol] + Cyanate [cytosol]
   Genes: peg.338

184. D-cysteine transport via diffusion (extracellular to periplasm) (rxn08283)
   D-Cysteine [extracellular] <-> D-Cysteine [perisplam]
   Genes: (peg.236) or (peg.914) or (peg.1367) or (peg.2190)

185. D-cysteine uptake via ABC system (periplasm) (rxn08282)
   H2O [cytosol] + ATP [cytosol] + D-Cysteine [perisplam] -> ADP [cytosol] + Phosphate [cytosol] + H+ [cytosol] + D-Cysteine [cytosol]
   Genes: unknown gene

186. L-cysteine transport via diffusion (extracellular to periplasm) (rxn08284)
   L-Cysteine [extracellular] <-> L-Cysteine [perisplam]
   Genes: (peg.236) or (peg.914) or (peg.1367) or (peg.2190)

187. L-cysteine uptake via ABC system (periplasm) (rxn08281), EC 3.6.3.21
   H2O [cytosol] + ATP [cytosol] + L-Cysteine [perisplam] -> ADP [cytosol] + Phosphate [cytosol] + H+ [cytosol] + L-Cysteine [cytosol]
   Genes: unknown gene

188. L-cysteine export via ABC system (cytoplasm to periplasm) (rxn08280)
   H2O [cytosol] + ATP [cytosol] + L-Cysteine [cytosol] -> ADP [cytosol] + Phosphate [cytosol] + H+ [cytosol] + L-Cysteine [perisplam]
   Genes: peg.871 and peg.872

189. L-cysteine export via facilitated transport (rxn08286)
   L-Cysteine [cytosol] -> L-Cysteine [perisplam]
   Genes: (peg.2549) or (peg.1520)

190. cytochrome oxidase bd (ubiquinol-8: 2 protons) (periplasm) (rxn08288)
   0.5 O2 [cytosol] + 2 H+ [cytosol] + Ubiquinol-8 [cytosol] -> H2O [cytosol] + 2 H+ [perisplam] + Ubiquinone-8 [cytosol]
   Genes: (peg.962 and peg.963) or (peg.725 and peg.726) or (peg.426 and peg.427 and peg.428 and peg.429)

191. cytidine transport via diffusion (extracellular to periplasm) (rxn08290)
   Cytidine [extracellular] <-> Cytidine [perisplam]
   Genes: (peg.236) or (peg.914) or (peg.1367) or (peg.2190)

192. cytidine transport in via proton symport (periplasm) (rxn08289)
   H+ [perisplam] + Cytidine [perisplam] -> H+ [cytosol] + Cytidine [cytosol]
   Genes: (peg.2366) or (peg.2915)

193. cytidine transport in via proton symport (periplasm) (rxn08289)
   H+ [perisplam] + Cytidine [perisplam] -> H+ [cytosol] + Cytidine [cytosol]
   Genes: (peg.2366) or (peg.2915)

194. deoxyadenosine transport via diffusion (extracellular to periplasm) (rxn08293)
   Deoxyadenosine [extracellular] <-> Deoxyadenosine [perisplam]
   Genes: peg.408

195. deoxyadenosine transport in via proton symport (periplasm) (rxn08292)
   H+ [perisplam] + Deoxyadenosine [perisplam] -> H+ [cytosol] + Deoxyadenosine [cytosol]
   Genes: (peg.2366) or (peg.2915)

196. D-Alanine transport via diffusion (extracellular to periplasm) (rxn08302)
   D-Alanine [extracellular] <-> D-Alanine [perisplam]
   Genes: (peg.236) or (peg.914) or (peg.1367) or (peg.2190)

197. D-alanine transport in via proton symport (periplasm) (rxn08301), EC 2.A.3.1.-
   H+ [perisplam] + D-Alanine [perisplam] -> H+ [cytosol] + D-Alanine [cytosol]
   Genes: peg.4118

198. dAMP transport via diffusion (extracellular to periplasm) (rxn08303)
   dAMP [extracellular] <-> dAMP [perisplam]
   Genes: (peg.236) or (peg.914) or (peg.1367) or (peg.2190)

199. 1,5-Diaminopentane transport via diffusion (extracellular to periplasm) (rxn08305)
   Cadaverine [extracellular] <-> Cadaverine [perisplam]
   Genes: (peg.236) or (peg.914) or (peg.1367) or (peg.2190)

200. Decanoate transport via diffusion (extracellular to periplasm) (rxn08314)
   Decanoate [extracellular] <-> Decanoate [perisplam]
   Genes: (peg.236) or (peg.914) or (peg.1367) or (peg.2190)

201. fatty-acid-CoA ligase (decanoate transport via vectoral Co-A coupling) (rxn08448), EC 6.2.1.3
   ATP [cytosol] + CoA [cytosol] + H+ [perisplam] + Decanoate [perisplam] -> PPi [cytosol] + AMP [cytosol] + Decanoyl-CoA [cytosol]
   Genes: (peg.1788) or (peg.1685)

202. dCMP transport via diffusion (extracellular to periplasm) (rxn08315)
   dCMP [extracellular] <-> dCMP [perisplam]
   Genes: (peg.236) or (peg.914) or (peg.1367) or (peg.2190)

203. deoxycytidine transport via diffusion (extracellular to periplasm) (rxn08317)
   Deoxycytidine [extracellular] <-> Deoxycytidine [perisplam]
   Genes: peg.408

204. deoxycytidine transport in via proton symport (periplasm) (rxn08316)
   H+ [perisplam] + Deoxycytidine [perisplam] -> H+ [cytosol] + Deoxycytidine [cytosol]
   Genes: (peg.2366) or (peg.2915)

205. Fatty acid (dodecanoate) transport via facilitated irreversible diffusion (extracellular to periplasm) (rxn08318)
   ddca [extracellular] -> ddca [perisplam]
   Genes: peg.2317

206. fatty-acid-CoA ligase (dodecanoate transport via vectoral Co-A coupling) (rxn08449), EC 6.2.1.3
   ATP [cytosol] + CoA [cytosol] + H+ [perisplam] + ddca [perisplam] -> PPi [cytosol] + AMP [cytosol] + Lauroyl-CoA [cytosol]
   Genes: (peg.1685) or (peg.1788)

207. 2-dehydro-3-deoxy-D-gluconate transport via diffusion (extracellular to periplasm) (rxn08320)
   2-keto-3-deoxygluconate [extracellular] <-> 2-keto-3-deoxygluconate [perisplam]
   Genes: (peg.236) or (peg.914) or (peg.1367) or (peg.2190)

208. 2-dehydro-3-deoxy-D-gluconate transport via proton symport, reversible (periplasm) (rxn08319)
   H+ [perisplam] + 2-keto-3-deoxygluconate [perisplam] <-> H+ [cytosol] + 2-keto-3-deoxygluconate [cytosol]
   Genes: peg.3830

209. dGMP transport via diffusion (extracellular to periplasm) (rxn08322)
   dGMP [extracellular] <-> dGMP [perisplam]
   Genes: (peg.236) or (peg.914) or (peg.1367) or (peg.2190)

210. deoxyguanosine transport via diffusion (extracellular to periplasm) (rxn08324)
   Deoxyguanosine [extracellular] <-> Deoxyguanosine [perisplam]
   Genes: (peg.236) or (peg.914) or (peg.1367) or (peg.2190)

211. deoxyguanosine transport in via proton symport (periplasm) (rxn08323)
   H+ [perisplam] + Deoxyguanosine [perisplam] -> H+ [cytosol] + Deoxyguanosine [cytosol]
   Genes: peg.2915

212. Dihydroxyacetone transport via diffusion (extracellular to periplasm) (rxn08325)
   Glycerone [extracellular] <-> Glycerone [perisplam]
   Genes: (peg.236) or (peg.914) or (peg.1367) or (peg.2190)

213. Dihydroxyacetone transport via facilitated diffusion (periplasm) (rxn08326)
   Glycerone [perisplam] <-> Glycerone [cytosol]
   Genes: unknown gene

214. dIMP transport via diffusion (extracellular to periplasm) (rxn08342)
   dIMP [extracellular] <-> dIMP [perisplam]
   Genes: (peg.236) or (peg.914) or (peg.1367) or (peg.2190)

215. deoxyinosine transport via diffusion (extracellular to periplasm) (rxn08344)
   Deoxyinosine [extracellular] <-> Deoxyinosine [perisplam]
   Genes: (peg.236) or (peg.914) or (peg.1367) or (peg.2190)

216. deoxyinosine transport in via proton symport (periplasm) (rxn08343)
   H+ [perisplam] + Deoxyinosine [perisplam] -> H+ [cytosol] + Deoxyinosine [cytosol]
   Genes: peg.2915

217. D-lactate transport via diffusion (extracellular to periplasm) (rxn08351)
   D-Lactate [extracellular] <-> D-Lactate [perisplam]
   Genes: (peg.236) or (peg.914) or (peg.1367) or (peg.2190)

218. D-lactate transport via proton symport (periplasm) (rxn08350)
   H+ [perisplam] + D-Lactate [perisplam] <-> H+ [cytosol] + D-Lactate [cytosol]
   Genes: (peg.3539) or (peg.2925)

219. Dimethyl sulfoxide transport via diffusion (extracellular to periplasm) (rxn08358)
   DMSO [extracellular] <-> DMSO [perisplam]
   Genes: (peg.236) or (peg.914) or (peg.1367) or (peg.2190)

220. Dimethyl sulfoxide reductase (Menaquinol 8) (periplasm) (rxn08355)
   DMSO [perisplam] + Menaquinol 8 [cytosol] -> H2O [perisplam] + Methyl sulfide [perisplam] + Menaquinone 8 [cytosol]
   Genes: peg.1856 and peg.1857

221. Dimethyl sulfide transport via diffusion (extracellular to periplasm) (rxn08359)
   Methyl sulfide [extracellular] <-> Methyl sulfide [perisplam]
   Genes: (peg.236) or (peg.914) or (peg.1367) or (peg.2190)

222. DsbA protein reoxidation reaction (anaerobic) (rxn08367)
   2 H+ [cytosol] + periplasmic protein disulfide isomerase I (reduced) [perisplam] + Menaquinone 8 [cytosol] -> periplasmic protein disulfide isomerase I (oxidized) [perisplam] + Menaquinol 8 [cytosol]
   Genes: peg.3781 and peg.1171

223. cytochrome oxidase bd (menaquinol-8: 2 protons) (periplasm) (rxn08287)
   0.5 O2 [cytosol] + 2 H+ [cytosol] + Menaquinol 8 [cytosol] -> H2O [cytosol] + 2 H+ [perisplam] + Menaquinone 8 [cytosol]
   Genes: peg.962 and peg.963

224. Formate Dehydrogenase (menaquinone-8) (periplasm) (rxn08466), EC 1.2.2.1
   Formate [perisplam] + 2 H+ [cytosol] + Menaquinone 8 [cytosol] -> CO2 [cytosol] + H+ [perisplam] + Menaquinol 8 [cytosol]
   Genes: (peg.1460 and peg.1462 and peg.1463) or (peg.3812 and peg.3813 and peg.3814)

225. Nitrate reductase (Menaquinol-8) (periplasm) (rxn09002), EC 1.7.99.4
   Nitrate [perisplam] + Menaquinol 8 [cytosol] -> H2O [perisplam] + Nitrite [perisplam] + Menaquinone 8 [cytosol]
   Genes: peg.2177 and peg.2180 and peg.2176

226. nitrite transport in via proton symport, reversible (periplasm) (rxn08998)
   H+ [perisplam] + Nitrite [perisplam] <-> H+ [cytosol] + Nitrite [cytosol]
   Genes: (peg.1455) or (peg.1212)

227. nitrite transport via diffusion (extracellular to periplasm) (rxn08999)
   Nitrite [extracellular] <-> Nitrite [perisplam]
   Genes: (peg.236) or (peg.914) or (peg.1367) or (peg.2190)

228. nitrite Reductase (Ubiquinole-8, periplasm) (rxn09018)
   2 H+ [perisplam] + Nitrite [perisplam] + 3 Ubiquinol-8 [cytosol] -> 2 H2O [perisplam] + NH3 [perisplam] + 3 Ubiquinone-8 [cytosol]
   Genes: peg.3980 and peg.3981 and peg.3982 and peg.3983

229. nitrite Reductase (Menaquinole-8, periplasm) (rxn09019)
   2 H+ [perisplam] + Nitrite [perisplam] + 3 Menaquinol 8 [cytosol] -> 2 H2O [perisplam] + NH3 [perisplam] + 3 Menaquinone 8 [cytosol]
   Genes: peg.3980 and peg.3981 and peg.3982 and peg.3983

230. Hydrogenase (menaquinone8: 2 protons) (periplasm) (rxn08735), EC 1.18.99.1
   2 H+ [cytosol] + H2 [cytosol] + Menaquinone 8 [cytosol] -> 2 H+ [perisplam] + Menaquinol 8 [cytosol]
   Genes: (peg.956 and peg.957 and peg.958) or (peg.2944 and peg.2947)

231. Nitrate reductase (Menaquinol-8) (periplasm) (rxn09003)
   2 H+ [cytosol] + Nitrate [cytosol] + Menaquinol 8 [cytosol] -> H2O [cytosol] + 2 H+ [perisplam] + Nitrite [cytosol] + Menaquinone 8 [cytosol]
   Genes: (peg.1451 and peg.1452 and peg.1453 and peg.1454) or (peg.1213 and peg.1214 and peg.1215 and peg.1216)

232. NADH dehydrogenase (menaquinone-8 & 3 protons) (periplasm) (rxn08973), EC 1.6.5.3
   NADH [cytosol] + 4 H+ [cytosol] + Menaquinone 8 [cytosol] -> NAD [cytosol] + 3 H+ [perisplam] + Menaquinol 8 [cytosol]
   Genes: peg.2250 and peg.2251 and peg.2252 and peg.2253 and peg.2254 and peg.2255 and peg.2256 and peg.2257 and peg.2258 and peg.2259 and peg.2260 and peg.2261 and peg.2262

233. Trimethylamine N-oxide reductase (menaquinol 8) (periplasm) (rxn09314)
   H+ [perisplam] + (CH3)3NO [perisplam] + Menaquinol 8 [cytosol] -> H2O [perisplam] + (CH3)3N [perisplam] + Menaquinone 8 [cytosol]
   Genes: (peg.1856 and peg.1857) or (peg.983 and peg.984)

234. Trimethylamine transport via diffusion (extracellular to periplasm) (rxn09318)
   (CH3)3N [extracellular] <-> (CH3)3N [perisplam]
   Genes: (peg.236) or (peg.914) or (peg.1367) or (peg.2190)

235. Dimethyl sulfoxide reductase (Demethylmenaquinol 8) (periplasm) (rxn08357)
   DMSO [perisplam] + 2-Demethylmenaquinol 8 [cytosol] -> H2O [perisplam] + Methyl sulfide [perisplam] + 2-Demethylmenaquinone 8 [cytosol]
   Genes: peg.1856 and peg.1857

236. Hydrogenase (Demethylmenaquinone-8: 2 protons) (periplasm) (rxn08736), EC 1.18.99.1
   2 H+ [cytosol] + H2 [cytosol] + 2-Demethylmenaquinone 8 [cytosol] -> 2 H+ [perisplam] + 2-Demethylmenaquinol 8 [cytosol]
   Genes: (peg.956 and peg.957 and peg.958) or (peg.2944 and peg.2947)

237. Trimethylamine N-oxide reductase (demethylmenaquinol 8) (periplasm) (rxn09316)
   H+ [perisplam] + (CH3)3NO [perisplam] + 2-Demethylmenaquinol 8 [cytosol] -> H2O [perisplam] + (CH3)3N [perisplam] + 2-Demethylmenaquinone 8 [cytosol]
   Genes: (peg.1856 and peg.1857) or (peg.983 and peg.984)

238. NADH dehydrogenase (demethylmenaquinone-8 & 3 protons) (periplasm) (rxn08974), EC 1.6.5.3
   NADH [cytosol] + 4 H+ [cytosol] + 2-Demethylmenaquinone 8 [cytosol] -> NAD [cytosol] + 3 H+ [perisplam] + 2-Demethylmenaquinol 8 [cytosol]
   Genes: peg.2250 and peg.2251 and peg.2252 and peg.2253 and peg.2254 and peg.2255 and peg.2256 and peg.2257 and peg.2258 and peg.2259 and peg.2260 and peg.2261 and peg.2262

239. dopamine transport via diffusion (extracellular to periplasm) (rxn08363)
   Dopamine [extracellular] <-> Dopamine [perisplam]
   Genes: (peg.236) or (peg.914) or (peg.1367) or (peg.2190)

240. DsbA protein reoxidation reaction (aerobic) (rxn08366)
   2 H+ [cytosol] + periplasmic protein disulfide isomerase I (reduced) [perisplam] + Ubiquinone-8 [cytosol] -> periplasmic protein disulfide isomerase I (oxidized) [perisplam] + Ubiquinol-8 [cytosol]
   Genes: peg.3781 and peg.1171

241. D-serine transport via diffusion (extracellular to periplasm) (rxn08373)
   D-Serine [extracellular] <-> D-Serine [perisplam]
   Genes: (peg.236) or (peg.914) or (peg.1367) or (peg.2190)

242. D-serine transport in via proton symport (periplasm) (rxn08372), EC 2.A.3.1.-
   H+ [perisplam] + D-Serine [perisplam] -> H+ [cytosol] + D-Serine [cytosol]
   Genes: peg.4118

243. dTMP transport via diffusion (extracellular to periplasm) (rxn08374)
   dTMP [extracellular] <-> dTMP [perisplam]
   Genes: (peg.236) or (peg.914) or (peg.1367) or (peg.2190)

244. dUMP transport via diffusion (extracellular to periplasm) (rxn08375)
   dUMP [extracellular] <-> dUMP [perisplam]
   Genes: (peg.236) or (peg.914) or (peg.1367) or (peg.2190)

245. deoxyuridine transport via diffusion (extracellular to periplasm) (rxn08377)
   Deoxyuridine [extracellular] <-> Deoxyuridine [perisplam]
   Genes: peg.408

246. deoxyuridine transport in via proton symport (periplasm) (rxn08376)
   H+ [perisplam] + Deoxyuridine [perisplam] -> H+ [cytosol] + Deoxyuridine [cytosol]
   Genes: (peg.2366) or (peg.2915)

247. enterobacterial common antigen (x4) core oligosaccharide lipid A transport (periplasm to extracellular) (rxn08406)
   (enterobacterial common antigen)x4 core oligosaccharide lipid A [perisplam] -> (enterobacterial common antigen)x4 core oligosaccharide lipid A [extracellular]
   Genes: unknown gene

248. phosphoethanolamine lipid A transport via vector (periplasm to extracellular) (rxn08419)
   phosphoethanolamine KDO(2)-lipid (A) [perisplam] -> phosphoethanolamine KDO(2)-lipid (A) [extracellular]
   Genes: unknown gene

249. ethanolamine transport via diffusion (extracellular) (rxn08424)
   Aminoethanol [extracellular] <-> Aminoethanol [perisplam]
   Genes: (peg.236) or (peg.914) or (peg.1367) or (peg.2190)

250. ethanolamine transport in via proton symport (rxn08423), EC 2.A.3.5.-
   H+ [perisplam] + Aminoethanol [perisplam] -> H+ [cytosol] + Aminoethanol [cytosol]
   Genes: unknown gene

251. ethanesulfonate transport via diffusion (extracellular to periplasm) (rxn08426)
   ethanesulfonate [extracellular] <-> ethanesulfonate [perisplam]
   Genes: (peg.236) or (peg.914) or (peg.1367) or (peg.2190)

252. ethanesulfonate transport via ABC system (periplasm) (rxn08425)
   H2O [cytosol] + ATP [cytosol] + ethanesulfonate [perisplam] -> ADP [cytosol] + Phosphate [cytosol] + H+ [cytosol] + ethanesulfonate [cytosol]
   Genes: peg.921 and peg.918 and peg.919

253. ethanol transport via diffusion (extracellular to periplasm) (rxn08428)
   Ethanol [extracellular] <-> Ethanol [perisplam]
   Genes: (peg.236) or (peg.914) or (peg.1367) or (peg.2190)

254. ethanol reversible transport via proton symport (periplasm) (rxn08427)
   H+ [perisplam] + Ethanol [perisplam] <-> H+ [cytosol] + Ethanol [cytosol]
   Genes: unknown gene

255. fructose 6-phosphate transport via diffusion (extracellular to periplasm) (rxn08432)
   D-fructose-6-phosphate [extracellular] <-> D-fructose-6-phosphate [perisplam]
   Genes: (peg.236) or (peg.914) or (peg.1367) or (peg.2190)

256. Fructose-6-phosphate transport via phosphate antiport (periplasm) (rxn08431)
   2 Phosphate [cytosol] + D-fructose-6-phosphate [perisplam] -> 2 Phosphate [perisplam] + D-fructose-6-phosphate [cytosol]
   Genes: peg.3603

257. formaldehyde transport via diffusion (extracellular to periplasm) (rxn08461)
   Formaldehyde [extracellular] <-> Formaldehyde [perisplam]
   Genes: (peg.236) or (peg.914) or (peg.1367) or (peg.2190)

258. formaldehyde transport via diffusion (periplasm) (rxn08462)
   Formaldehyde [perisplam] <-> Formaldehyde [cytosol]
   Genes: none (spontaneous)

259. iron (II) transport via diffusion (extracellular to periplasm) (rxn08475)
   Fe2+ [extracellular] <-> Fe2+ [perisplam]
   Genes: (peg.236) or (peg.914) or (peg.1367) or (peg.2190)

260. iron (II) transport via ABC system (periplasm) (rxn08472)
   H2O [cytosol] + ATP [cytosol] + Fe2+ [perisplam] -> ADP [cytosol] + Phosphate [cytosol] + H+ [cytosol] + Fe2+ [cytosol]
   Genes: peg.3344

261. iron (Fe+2) transport out via proton antiport (periplasm) (rxn08474)
   H+ [perisplam] + Fe2+ [cytosol] -> H+ [cytosol] + Fe2+ [perisplam]
   Genes: peg.3834

262. iron (II) transport in via proton symport (periplasm) (rxn08473)
   H+ [perisplam] + Fe2+ [perisplam] -> H+ [cytosol] + Fe2+ [cytosol]
   Genes: peg.2365

263. iron (+2) transport in via permease (no H+) (rxn08476)
   Fe2+ [perisplam] -> Fe2+ [cytosol]
   Genes: peg.2987

264. ferric-dicitrate transport via ton system (extracellular) (rxn08479)
   H+ [perisplam] + Fe(III)dicitrate [extracellular] -> H+ [cytosol] + Fe(III)dicitrate [perisplam]
   Genes: peg.4200 and peg.1239 and peg.2953 and peg.2954

265. iron transport from ferric-dicitrate via ABC system (periplasm) (rxn08478)
   H2O [cytosol] + ATP [cytosol] + Fe(III)dicitrate [perisplam] -> ADP [cytosol] + Phosphate [cytosol] + 13 H+ [cytosol] + 2 Citrate [cytosol] + fe3 [cytosol]
   Genes: peg.4199 and peg.4198 and peg.4197 and peg.4196

266. ferric 2,3-dihydroxybenzoylserine transport via ton system (extracellular) (rxn08482)
   H+ [perisplam] + ferric 2,3-dihydroxybenzoylserine [extracellular] -> H+ [cytosol] + ferric 2,3-dihydroxybenzoylserine [perisplam]
   Genes: (peg.791 and peg.1239 and peg.2953 and peg.2954) or (peg.2130 and peg.1239 and peg.2953 and peg.2954)

267. ferric 2,3-dihydroxybenzoylserine transport via ABC system (periplasm) (rxn08481)
   H2O [cytosol] + ATP [cytosol] + ferric 2,3-dihydroxybenzoylserine [perisplam] -> ADP [cytosol] + Phosphate [cytosol] + H+ [cytosol] + ferric 2,3-dihydroxybenzoylserine [cytosol]
   Genes: peg.592 and peg.588 and peg.590 and peg.589

268. Fe(III)hydroxamine transport via ton system (extracellular) (rxn08488)
   H+ [perisplam] + Fe(III)hydroxamate [extracellular] -> H+ [cytosol] + Fe(III)hydroxamate [perisplam]
   Genes: peg.151 and peg.1239 and peg.2953 and peg.2954

269. ferric-dicitrate transport via ABC system (periplasm) (rxn08483)
   H2O [cytosol] + ATP [cytosol] + Fe(III)hydroxamate [perisplam] -> ADP [cytosol] + Phosphate [cytosol] + H+ [cytosol] + Fe(III)hydroxamate [cytosol]
   Genes: peg.154 and peg.152 and peg.153

270. Fe(III)hydroxamate unloaded secretion (rxn08489)
   H+ [perisplam] + Fe(III)hydoxamate, unloaded [cytosol] -> H+ [cytosol] + Fe(III)hydoxamate, unloaded [perisplam]
   Genes: unknown gene

271. Fe(III)hydroxamate unloaded secretion (extracellular) (rxn08490)
   H+ [perisplam] + Fe(III)hydoxamate, unloaded [perisplam] -> H+ [cytosol] + Fe(III)hydoxamate, unloaded [extracellular]
   Genes: unknown gene

272. iron (III) transport via diffusion (extracellular to periplasm) (rxn08492)
   fe3 [extracellular] <-> fe3 [perisplam]
   Genes: (peg.236) or (peg.914) or (peg.1367) or (peg.2190)

273. iron (III) transport via ABC system (periplasm to cytoplasm) (rxn08477), EC 3.6.3.30, 7.2.2.e
   H2O [cytosol] + ATP [cytosol] + fe3 [perisplam] -> ADP [cytosol] + Phosphate [cytosol] + H+ [cytosol] + fe3 [cytosol]
   Genes: unknown gene

274. ferrichrome transport via ton system (extracellular) (rxn08498)
   H+ [perisplam] + Ferrichrome [extracellular] -> H+ [cytosol] + Ferrichrome [perisplam]
   Genes: peg.151 and peg.1239 and peg.2953 and peg.2954

275. ferrichrome transport via ABC system (periplasm) (rxn08493)
   H2O [cytosol] + ATP [cytosol] + Ferrichrome [perisplam] -> ADP [cytosol] + Phosphate [cytosol] + H+ [cytosol] + Ferrichrome [cytosol]
   Genes: peg.154 and peg.152 and peg.153

276. ferrichrome (minus Fe) secretion (to periplasm) (rxn08500)
   H+ [perisplam] + Ferrichrome minus Fe(III) [cytosol] -> H+ [cytosol] + Ferrichrome minus Fe(III) [perisplam]
   Genes: unknown gene

277. ferrichrome (minus Fe) secretion (to extracellular) (rxn08499)
   H+ [perisplam] + Ferrichrome minus Fe(III) [perisplam] -> H+ [cytosol] + Ferrichrome minus Fe(III) [extracellular]
   Genes: unknown gene

278. Fe-enterobactin transport via ton system (extracellular) (rxn08507)
   H+ [perisplam] + Fe-enterochlin [extracellular] -> H+ [cytosol] + Fe-enterochlin [perisplam]
   Genes: peg.583 and peg.1239 and peg.2953 and peg.2954

279. Fe-enterobactin transport via ABC system (periplasm) (rxn08501)
   H2O [cytosol] + ATP [cytosol] + Fe-enterochlin [perisplam] -> ADP [cytosol] + Phosphate [cytosol] + H+ [cytosol] + Fe-enterochlin [cytosol]
   Genes: peg.592 and peg.588 and peg.590 and peg.589

280. enterochelin transport (secretion) (rxn08508)
   H+ [perisplam] + Enterobactin [cytosol] -> H+ [cytosol] + Enterobactin [perisplam]
   Genes: peg.591

281. enterochelin transport (secretion periplasm) (rxn08506)
   H+ [perisplam] + Enterobactin [perisplam] -> H+ [cytosol] + Enterobactin [extracellular]
   Genes: unknown gene

282. ferroxamine transport via ton system (extracellular) (rxn08514)
   H+ [perisplam] + Ferroxamine [extracellular] -> H+ [cytosol] + Ferroxamine [perisplam]
   Genes: peg.151 and peg.1239 and peg.2953 and peg.2954

283. ferroxamine transport via ABC system (periplasm) (rxn08509)
   H2O [cytosol] + ATP [cytosol] + Ferroxamine [perisplam] -> ADP [cytosol] + Phosphate [cytosol] + H+ [cytosol] + Ferroxamine [cytosol]
   Genes: peg.154 and peg.152 and peg.153

284. ferroxamine (minus Fe3) secretion (to periplasm) (rxn08516)
   H+ [perisplam] + ferroxamine minus Fe(3) [cytosol] -> H+ [cytosol] + ferroxamine minus Fe(3) [perisplam]
   Genes: unknown gene

285. ferroxamine (minus Fe3) secretion (to extracellular) (rxn08515)
   H+ [perisplam] + ferroxamine minus Fe(3) [perisplam] -> H+ [cytosol] + ferroxamine minus Fe(3) [extracellular]
   Genes: unknown gene

286. formate transport via diffusion (extracellular to periplasm) (rxn08525)
   Formate [extracellular] <-> Formate [perisplam]
   Genes: (peg.236) or (peg.914) or (peg.1367) or (peg.2190)

287. formate dehydrogenase (quinone-8) (periplasm) (rxn08465), EC 1.2.2.1
   Formate [perisplam] + 2 H+ [cytosol] + Ubiquinone-8 [cytosol] -> CO2 [cytosol] + H+ [perisplam] + Ubiquinol-8 [cytosol]
   Genes: (peg.3812 and peg.3813 and peg.3814) or (peg.1460 and peg.1462 and peg.1463)

288. formate transport via proton symport (uptake only, periplasm) (rxn08524)
   Formate [perisplam] + H+ [perisplam] -> Formate [cytosol] + H+ [cytosol]
   Genes: (peg.889) or (peg.2461)

289. formate transport via diffusion (cytoplasm to periplasm) (rxn08526)
   Formate [cytosol] -> Formate [perisplam]
   Genes: (peg.889) or (peg.2461)

290. fructoselysine transporter via diffusion (extracellular) (rxn08534)
   fructoselysine [extracellular] <-> fructoselysine [perisplam]
   Genes: (peg.236) or (peg.914) or (peg.1367) or (peg.2190)

291. Fructoselysine transport via proton symport (periplasm) (rxn08533)
   H+ [perisplam] + fructoselysine [perisplam] -> H+ [cytosol] + fructoselysine [cytosol]
   Genes: peg.3305

292. D-fructose transport via diffusion (extracellular to periplasm) (rxn08537)
   D-Fructose [extracellular] <-> D-Fructose [perisplam]
   Genes: (peg.236) or (peg.914) or (peg.1367) or (peg.2190)

293. Fructose transport via PEP:Pyr PTS (f6p generating) (periplasm) (rxn08535)
   Phosphoenolpyruvate [cytosol] + D-Fructose [perisplam] -> Pyruvate [cytosol] + D-fructose-6-phosphate [cytosol]
   Genes: peg.1800 and peg.1801 and peg.1802 and peg.2383 and peg.2384

294. D-fructose transport via PEP:Pyr PTS (periplasm) (rxn08536)
   Phosphoenolpyruvate [cytosol] + D-Fructose [perisplam] -> Pyruvate [cytosol] + D-fructose-1-phosphate [cytosol]
   Genes: peg.2142 and peg.2144 and peg.2383 and peg.2384

295. D-fructuronate transport via diffusion (extracellular) (rxn08539)
   D-Fructuronate [extracellular] <-> D-Fructuronate [perisplam]
   Genes: (peg.236) or (peg.914) or (peg.1367) or (peg.2190)

296. D-fructuronate transport via proton symport, reversible (periplasm) (rxn08538)
   H+ [perisplam] + D-Fructuronate [perisplam] <-> H+ [cytosol] + D-Fructuronate [cytosol]
   Genes: peg.4231

297. L-fucose transport via diffusion (extracellular to periplasm) (rxn08540)
   L-Fucose [extracellular] <-> L-Fucose [perisplam]
   Genes: (peg.236) or (peg.914) or (peg.1367) or (peg.2190)

298. L-fucose transport via proton symport (periplasm) (rxn08541)
   H+ [perisplam] + L-Fucose [perisplam] <-> H+ [cytosol] + L-Fucose [cytosol]
   Genes: peg.2757

299. Fumarate transport via diffusion (extracellular to periplasm) (rxn08544)
   Fumarate [extracellular] <-> Fumarate [perisplam]
   Genes: (peg.236) or (peg.914) or (peg.1367) or (peg.2190)

300. Fumarate transport via proton symport (2 H) (periplasm) (rxn08542)
   2 H+ [perisplam] + Fumarate [perisplam] -> 2 H+ [cytosol] + Fumarate [cytosol]
   Genes: peg.3461

301. Fumarate transport via proton symport (3 H) (periplasm) (rxn08543)
   3 H+ [perisplam] + Fumarate [perisplam] -> 3 H+ [cytosol] + Fumarate [cytosol]
   Genes: (peg.4049) or (peg.4035) or (peg.622)

302. D-glucose 1-phosphate transport via diffusion (rxn08545)
   Glucose-1-phosphate [extracellular] <-> Glucose-1-phosphate [perisplam]
   Genes: (peg.236) or (peg.914) or (peg.1367) or (peg.2190)

303. glycero-3-phosphocholine transport via diffusion (extracellular to periplasm) (rxn08554)
   Glycerophosphocholine [extracellular] <-> Glycerophosphocholine [perisplam]
   Genes: (peg.236) or (peg.914) or (peg.1367) or (peg.2190)

304. sn-glycerol-3-phosphocholine transport via ABC system (periplasm) (rxn08553)
   H2O [cytosol] + ATP [cytosol] + Glycerophosphocholine [perisplam] -> ADP [cytosol] + Phosphate [cytosol] + H+ [cytosol] + Glycerophosphocholine [cytosol]
   Genes: peg.3385 and peg.3386 and peg.3383 and peg.3384

305. glycero-3-phosphoethanolamine transport via diffusion (extracellular to periplasm) (rxn08560)
   Glycerophosphoethanolamine [extracellular] <-> Glycerophosphoethanolamine [perisplam]
   Genes: (peg.236) or (peg.914) or (peg.1367) or (peg.2190)

306. sn-glycerol-3-phosphoethanolamine transport via ABC system (periplasm) (rxn08559)
   H2O [cytosol] + ATP [cytosol] + Glycerophosphoethanolamine [perisplam] -> ADP [cytosol] + Phosphate [cytosol] + H+ [cytosol] + Glycerophosphoethanolamine [cytosol]
   Genes: peg.3385 and peg.3386 and peg.3383 and peg.3384

307. glycerophoglycerol transport via diffusion (extracellular to periplasm) (rxn08562)
   Glycerophosphoglycerol [extracellular] <-> Glycerophosphoglycerol [perisplam]
   Genes: (peg.236) or (peg.914) or (peg.1367) or (peg.2190)

308. sn-glycerol-3-phosphoglycerol transport via ABC system (periplasm) (rxn08561)
   H2O [cytosol] + ATP [cytosol] + Glycerophosphoglycerol [perisplam] -> ADP [cytosol] + Phosphate [cytosol] + H+ [cytosol] + Glycerophosphoglycerol [cytosol]
   Genes: peg.3385 and peg.3386 and peg.3383 and peg.3384

309. glycero-3-phospho-1-inositol transport via diffusion (extracellular to periplasm) (rxn08564)
   sn-glycero-3-Phospho-1-inositol [extracellular] <-> sn-glycero-3-Phospho-1-inositol [perisplam]
   Genes: (peg.236) or (peg.914) or (peg.1367) or (peg.2190)

310. sn-glycerol-3-phosphoethanolamine transport via ABC system (periplasm) (rxn08563)
   H2O [cytosol] + ATP [cytosol] + sn-glycero-3-Phospho-1-inositol [perisplam] -> ADP [cytosol] + Phosphate [cytosol] + H+ [cytosol] + sn-glycero-3-Phospho-1-inositol [cytosol]
   Genes: peg.3385 and peg.3386 and peg.3383 and peg.3384

311. glycerophosphserine transport via diffusion (extracellular to periplasm) (rxn08566)
   Glycerophosphoserine [extracellular] <-> Glycerophosphoserine [perisplam]
   Genes: (peg.236) or (peg.914) or (peg.1367) or (peg.2190)

312. sn-glycerol-3-phosphoserine transport via ABC system (periplasm) (rxn08565)
   H2O [cytosol] + ATP [cytosol] + Glycerophosphoserine [perisplam] -> ADP [cytosol] + Phosphate [cytosol] + H+ [cytosol] + Glycerophosphoserine [cytosol]
   Genes: peg.3385 and peg.3386 and peg.3383 and peg.3384

313. glucose 6-phosphate transport via diffusion (extracellular to periplasm) (rxn08570)
   D-glucose-6-phosphate [extracellular] <-> D-glucose-6-phosphate [perisplam]
   Genes: (peg.236) or (peg.914) or (peg.1367) or (peg.2190)

314. Glucose-6-phosphate transport via phosphate antiport (periplasm) (rxn08569)
   2 Phosphate [cytosol] + D-glucose-6-phosphate [perisplam] -> 2 Phosphate [perisplam] + D-glucose-6-phosphate [cytosol]
   Genes: peg.3603

315. D-galactose 1-phosphate transport via diffusion (extracellular to periplasm) (rxn08572)
   D-Galactose 1-phosphate [extracellular] <-> D-Galactose 1-phosphate [perisplam]
   Genes: (peg.236) or (peg.914) or (peg.1367) or (peg.2190)

316. beta D-galactose transport via diffusion (extracellular to periplasm) (rxn08574)
   beta D-Galactose [extracellular] <-> beta D-Galactose [perisplam]
   Genes: (peg.236) or (peg.914) or (peg.1367) or (peg.2190)

317. L-galactonate transport via diffusion (extracellular to periplasm) (rxn08577)
   L-Galactonate [extracellular] <-> L-Galactonate [perisplam]
   Genes: (peg.2190) or (peg.1367) or (peg.914) or (peg.236)

318. L-galactonate transport via proton symport (periplasm) (rxn08576)
   H+ [perisplam] + L-Galactonate [perisplam] -> H+ [cytosol] + L-Galactonate [cytosol]
   Genes: peg.4267

319. D-galactonate transport via diffusion (extracellular to periplasm) (rxn08579)
   D-Galactonate [extracellular] <-> D-Galactonate [perisplam]
   Genes: (peg.236) or (peg.914) or (peg.1367) or (peg.2190)

320. D-galactonate transport via proton symport (periplasm) (rxn08578)
   H+ [perisplam] + D-Galactonate [perisplam] -> H+ [cytosol] + D-Galactonate [cytosol]
   Genes: peg.3627

321. D-galactarte transport via diffusion (extracellular to periplasm) (rxn08581)
   D-Mucic acid [extracellular] <-> D-Mucic acid [perisplam]
   Genes: (peg.236) or (peg.914) or (peg.1367) or (peg.2190)

322. D-galactarte transport via proton symport, reversible (periplasm) (rxn08580), EC 2.A.3.1.-
   H+ [perisplam] + D-Mucic acid [perisplam] <-> H+ [cytosol] + D-Mucic acid [cytosol]
   Genes: (peg.2745) or (peg.3072)

323. D-galactose transport via diffusion (extracellular to periplasm) (rxn08585)
   Galactose [extracellular] <-> Galactose [perisplam]
   Genes: (peg.236) or (peg.914) or (peg.1367) or (peg.2190)

324. D-galactose transport via ABC system (periplasm) (rxn08573)
   H2O [cytosol] + ATP [cytosol] + Galactose [perisplam] -> ADP [cytosol] + Phosphate [cytosol] + H+ [cytosol] + Galactose [cytosol]
   Genes: peg.2124 and peg.2125 and peg.2123

325. D-galactose transport in via proton symport (periplasm) (rxn08584)
   H+ [perisplam] + Galactose [perisplam] -> H+ [cytosol] + Galactose [cytosol]
   Genes: peg.2894

326. Galactitol transport via diffusion (extracellular to periplasm) (rxn08587)
   Dulcose [extracellular] <-> Dulcose [perisplam]
   Genes: (peg.236) or (peg.914) or (peg.1367) or (peg.2190)

327. Galactitol transport via PEP:Pyr PTS (periplasm) (rxn08586)
   Phosphoenolpyruvate [cytosol] + Dulcose [perisplam] -> Pyruvate [cytosol] + Galactitol 1-phosphate [cytosol]
   Genes: peg.2069 and peg.2068 and peg.2067 and peg.2383 and peg.2384

328. D-galacturonate transport via diffusion (extracellular to periplasm) (rxn08589)
   D-Galacturonate [extracellular] <-> D-Galacturonate [perisplam]
   Genes: (peg.236) or (peg.914) or (peg.1367) or (peg.2190)

329. D-galacturonate transport via proton symport, reversible (periplasm) (rxn08588), EC 2.A.1.14.-
   H+ [perisplam] + D-Galacturonate [perisplam] <-> H+ [cytosol] + D-Galacturonate [cytosol]
   Genes: peg.3040

330. D-glucosamine 6-phosphate transport via diffusion (extracellular to periplasm) (rxn08591)
   D-Glucosamine phosphate [extracellular] <-> D-Glucosamine phosphate [perisplam]
   Genes: (peg.236) or (peg.914) or (peg.1367) or (peg.2190)

331. D-Glucosamine 6-phosphate transport via phosphate antiport (periplasm) (rxn08590)
   2 Phosphate [cytosol] + D-Glucosamine phosphate [perisplam] -> 2 Phosphate [perisplam] + D-Glucosamine phosphate [cytosol]
   Genes: peg.3603

332. D-glucosamine transport via diffusion (extracellular to periplasm) (rxn08593)
   GLUM [extracellular] <-> GLUM [perisplam]
   Genes: (peg.236) or (peg.914) or (peg.1367) or (peg.2190)

333. D-glucosamine transport via PEP:Pyr PTS (periplasm) (rxn08592)
   Phosphoenolpyruvate [cytosol] + GLUM [perisplam] -> Pyruvate [cytosol] + D-Glucosamine phosphate [cytosol]
   Genes: peg.1800 and peg.1801 and peg.1802 and peg.2383 and peg.2384

334. GDP transport via diffusion (extracellular to periplasm) (rxn08600)
   GDP [extracellular] <-> GDP [perisplam]
   Genes: (peg.236) or (peg.1367) or (peg.2190) or (peg.914)

335. D-gluconate transport via diffusion (extracellular to periplasm) (rxn08610)
   GLCN [extracellular] <-> GLCN [perisplam]
   Genes: (peg.236) or (peg.914) or (peg.1367) or (peg.2190)

336. D-gluconate transport via proton symport, reversible (periplasm) (rxn08609)
   H+ [perisplam] + GLCN [perisplam] <-> H+ [cytosol] + GLCN [cytosol]
   Genes: (peg.3350) or (peg.4175) or (peg.4231) or (gntU [b4476])

337. D-glucarate transport via diffusion (extracellular to periplasm) (rxn08614)
   D-Glucarate [extracellular] <-> D-Glucarate [perisplam]
   Genes: (peg.236) or (peg.914) or (peg.1367) or (peg.2190)

338. D-glucarate transport via proton symport, reversible (periplasm) (rxn08613), EC 2.A.3.1.-
   H+ [perisplam] + D-Glucarate [perisplam] <-> H+ [cytosol] + D-Glucarate [cytosol]
   Genes: (peg.3072) or (peg.2745)

339. glucose transport via diffusion (extracellular to periplasm) (rxn08617)
   D-Glucose [extracellular] <-> D-Glucose [perisplam]
   Genes: (peg.236) or (peg.914) or (peg.1367) or (peg.2190)

340. D-glucose transport via ABC system (periplasm) (rxn08606), EC 7.5.2.-
   H2O [cytosol] + ATP [cytosol] + D-Glucose [perisplam] -> ADP [cytosol] + Phosphate [cytosol] + D-Glucose [cytosol] + H+ [cytosol]
   Genes: peg.2124 and peg.2125 and peg.2123

341. Glucose dehydrogenase (ubiquinone-8 as acceptor) (periplasm) (rxn08608)
   H2O [perisplam] + D-Glucose [perisplam] + Ubiquinone-8 [cytosol] -> H+ [perisplam] + GLCN [perisplam] + Ubiquinol-8 [cytosol]
   Genes: (peg.124) or (peg.823)

342. D-glucose transport via PEP:Pyr PTS (periplasm) (rxn08612)
   D-Glucose [perisplam] + Phosphoenolpyruvate [cytosol] -> Pyruvate [cytosol] + D-glucose-6-phosphate [cytosol]
   Genes: (peg.2385 and peg.1086 and peg.2383 and peg.2384) or (peg.1800 and peg.1801 and peg.1802 and peg.2383 and peg.2384) or (peg.2385 and peg.1607 and peg.2383 and peg.2384)

343. glucose transport via diffusion (extracellular to periplasm) (rxn08617)
   D-Glucose [extracellular] <-> D-Glucose [perisplam]
   Genes: (peg.236) or (peg.914) or (peg.1367) or (peg.2190)

344. D-glucuronate 1-phosphate transport via diffusion (extracellular to periplasm) (rxn08621)
   D-Glucuronate 1-phosphate [extracellular] <-> D-Glucuronate 1-phosphate [perisplam]
   Genes: (peg.236) or (peg.914) or (peg.1367) or (peg.2190)